Pathway: Fatty acid metabolism - Megasphaera stantonii
KEGG pathway meg01212
Organism: Megasphaera stantonii (Prokaryotes > Bacteria > other Bacillota > Megasphaera)
Derived from the reference map by orthology, which does not show that the pathway is active here.
Class: Pathway map

Fatty acid biosynthesis, initiation (module M00082, partly present)
Step 1: Acetyl-CoA => Malonyl-CoA. ATP + Acetyl-CoA + HCO3- <=> ADP + Orthophosphate + Malonyl-CoA (R00742, EC 6.4.1.2). Catalysed by acetyl-CoA carboxylase, biotin carboxylase subunit: accC (DKB62_05775); acetyl-CoA carboxylase biotin carboxyl carrier protein: accB (DKB62_05780).
Step 2: Malonyl-CoA => Malonyl-[acyl-carrier protein]. Malonyl-CoA + Acyl-carrier protein <=> CoA + Malonyl-[acyl-carrier protein] (R01626, EC 2.3.1.39). Catalysed by [acyl-carrier-protein] S-malonyltransferase: fabD (DKB62_09115).
Step 3: From the substrate of step 1: Acetyl-CoA => Acetyl-[acyl-carrier protein]. Reaction R01624. No gene is listed for this step.
Step 4: Acetyl-[acyl-carrier protein] + Malonyl-[acyl-carrier protein] => Acetoacetyl-[acp]. Acetyl-[acyl-carrier protein] + Malonyl-[acyl-carrier protein] <=> Acetoacetyl-[acp] + CO2 + Acyl-carrier protein (R04355, EC 2.3.1.179). Catalysed by 3-oxoacyl-[acyl-carrier-protein] synthase II: fabF (DKB62_09135).
Alternative to steps 3-4: Acetyl-CoA + Malonyl-[acyl-carrier protein] => Acetoacetyl-[acp]. Acetyl-CoA + Malonyl-[acyl-carrier protein] <=> Acetoacetyl-[acp] + CoA + CO2 (R10707, EC 2.3.1.180). Catalysed by 3-oxoacyl-[acyl-carrier-protein] synthase III: DKB62_09110.

Further reactions
Acetoacetyl-[acp] => (3R)-3-Hydroxybutanoyl-[acyl-carrier protein]. (3R)-3-Hydroxybutanoyl-[acyl-carrier protein] + NADP+ <=> Acetoacetyl-[acp] + NADPH + H+ (R04533, EC 1.1.1.100). Catalysed by 3-oxoacyl-[acyl-carrier protein] reductase: DKB62_09120.
(3R)-3-Hydroxybutanoyl-[acyl-carrier protein] => But-2-enoyl-[acyl-carrier protein]. (3R)-3-Hydroxybutanoyl-[acyl-carrier protein] <=> But-2-enoyl-[acyl-carrier protein] + H2O (R04428, EC 4.2.1.59). Catalysed by 3-hydroxyacyl-[acyl-carrier-protein] dehydratase: fabZ (DKB62_09000).
Butyryl-[acp] + Malonyl-[acyl-carrier protein] => 3-Oxohexanoyl-[acp]. Butyryl-[acp] + Malonyl-[acyl-carrier protein] <=> 3-Oxohexanoyl-[acp] + CO2 + Acyl-carrier protein (R04952, EC 2.3.1.179). Catalysed by 3-oxoacyl-[acyl-carrier-protein] synthase II: fabF.
3-Oxohexanoyl-[acp] => (3R)-3-Hydroxyhexanoyl-[acyl-carrier protein]. (3R)-3-Hydroxyhexanoyl-[acyl-carrier protein] + NADP+ <=> 3-Oxohexanoyl-[acp] + NADPH + H+ (R04953, EC 1.1.1.100). Catalysed by 3-oxoacyl-[acyl-carrier protein] reductase: DKB62_09120.
(3R)-3-Hydroxyhexanoyl-[acyl-carrier protein] => trans-Hex-2-enoyl-[acp]. (3R)-3-Hydroxyhexanoyl-[acyl-carrier protein] <=> trans-Hex-2-enoyl-[acp] + H2O (R04954, EC 4.2.1.59). Catalysed by 3-hydroxyacyl-[acyl-carrier-protein] dehydratase: fabZ.
Hexanoyl-[acp] + Malonyl-[acyl-carrier protein] => 3-Oxooctanoyl-[acp]. Hexanoyl-[acp] + Malonyl-[acyl-carrier protein] <=> 3-Oxooctanoyl-[acp] + CO2 + Acyl-carrier protein (R04957, EC 2.3.1.179). Catalysed by 3-oxoacyl-[acyl-carrier-protein] synthase II: fabF.
3-Oxooctanoyl-[acp] => (3R)-3-Hydroxyoctanoyl-[acyl-carrier protein]. (3R)-3-Hydroxyoctanoyl-[acyl-carrier protein] + NADP+ <=> 3-Oxooctanoyl-[acp] + NADPH + H+ (R04536, EC 1.1.1.100). Catalysed by 3-oxoacyl-[acyl-carrier protein] reductase: DKB62_09120.
(3R)-3-Hydroxyoctanoyl-[acyl-carrier protein] => trans-Oct-2-enoyl-[acp]. (3R)-3-Hydroxyoctanoyl-[acyl-carrier protein] <=> trans-Oct-2-enoyl-[acp] + H2O (R04537, EC 4.2.1.59). Catalysed by 3-hydroxyacyl-[acyl-carrier-protein] dehydratase: fabZ.
Octanoyl-[acp] + Malonyl-[acyl-carrier protein] => 3-Oxodecanoyl-[acp]. Octanoyl-[acp] + Malonyl-[acyl-carrier protein] <=> 3-Oxodecanoyl-[acp] + CO2 + Acyl-carrier protein (R04960, EC 2.3.1.179). Catalysed by 3-oxoacyl-[acyl-carrier-protein] synthase II: fabF.
3-Oxodecanoyl-[acp] => (3R)-3-Hydroxydecanoyl-[acyl-carrier protein]. (3R)-3-Hydroxydecanoyl-[acyl-carrier protein] + NADP+ <=> 3-Oxodecanoyl-[acp] + NADPH (R04534, EC 1.1.1.100). Catalysed by 3-oxoacyl-[acyl-carrier protein] reductase: DKB62_09120.
(3R)-3-Hydroxydecanoyl-[acyl-carrier protein] => trans-Dec-2-enoyl-[acp]. (3R)-3-Hydroxydecanoyl-[acyl-carrier protein] <=> trans-Dec-2-enoyl-[acp] + H2O (R04535, EC 4.2.1.59). Catalysed by 3-hydroxyacyl-[acyl-carrier-protein] dehydratase: fabZ.
Decanoyl-[acp] + Malonyl-[acyl-carrier protein] => 3-Oxododecanoyl-[acp]. Decanoyl-[acp] + Malonyl-[acyl-carrier protein] <=> 3-Oxododecanoyl-[acp] + CO2 + Acyl-carrier protein (R04963, EC 2.3.1.179). Catalysed by 3-oxoacyl-[acyl-carrier-protein] synthase II: fabF.
3-Oxododecanoyl-[acp] => (3R)-3-Hydroxydodecanoyl-[acyl-carrier protein]. (3R)-3-Hydroxydodecanoyl-[acyl-carrier protein] + NADP+ <=> 3-Oxododecanoyl-[acp] + NADPH + H+ (R04964, EC 1.1.1.100). Catalysed by 3-oxoacyl-[acyl-carrier protein] reductase: DKB62_09120.
(3R)-3-Hydroxydodecanoyl-[acyl-carrier protein] => trans-Dodec-2-enoyl-[acp]. (3R)-3-Hydroxydodecanoyl-[acyl-carrier protein] <=> trans-Dodec-2-enoyl-[acp] + H2O (R04965, EC 4.2.1.59). Catalysed by 3-hydroxyacyl-[acyl-carrier-protein] dehydratase: fabZ.
Dodecanoyl-[acyl-carrier protein] + Malonyl-[acyl-carrier protein] => 3-Oxotetradecanoyl-[acp]. Dodecanoyl-[acyl-carrier protein] + Malonyl-[acyl-carrier protein] <=> 3-Oxotetradecanoyl-[acp] + CO2 + Acyl-carrier protein (R04726, EC 2.3.1.179). Catalysed by 3-oxoacyl-[acyl-carrier-protein] synthase II: fabF.
3-Oxotetradecanoyl-[acp] => (3R)-3-Hydroxytetradecanoyl-[acyl-carrier protein]. (3R)-3-Hydroxytetradecanoyl-[acyl-carrier protein] + NADP+ <=> 3-Oxotetradecanoyl-[acp] + NADPH + H+ (R04566, EC 1.1.1.100). Catalysed by 3-oxoacyl-[acyl-carrier protein] reductase: DKB62_09120.
(3R)-3-Hydroxytetradecanoyl-[acyl-carrier protein] => trans-Tetradec-2-enoyl-[acp]. (3R)-3-Hydroxytetradecanoyl-[acyl-carrier protein] <=> trans-Tetradec-2-enoyl-[acp] + H2O (R04568, EC 4.2.1.59). Catalysed by 3-hydroxyacyl-[acyl-carrier-protein] dehydratase: fabZ.
Tetradecanoyl-[acp] + Malonyl-[acyl-carrier protein] => 3-Oxohexadecanoyl-[acp]. Tetradecanoyl-[acp] + Malonyl-[acyl-carrier protein] <=> 3-Oxohexadecanoyl-[acp] + CO2 + Acyl-carrier protein (R04968, EC 2.3.1.179). Catalysed by 3-oxoacyl-[acyl-carrier-protein] synthase II: fabF.
3-Oxohexadecanoyl-[acp] => (3R)-3-Hydroxypalmitoyl-[acyl-carrier protein]. (3R)-3-Hydroxypalmitoyl-[acyl-carrier protein] + NADP+ <=> 3-Oxohexadecanoyl-[acp] + NADPH + H+ (R04543, EC 1.1.1.100). Catalysed by 3-oxoacyl-[acyl-carrier protein] reductase: DKB62_09120.
(3R)-3-Hydroxypalmitoyl-[acyl-carrier protein] => trans-Hexadec-2-enoyl-[acp]. (3R)-3-Hydroxypalmitoyl-[acyl-carrier protein] <=> trans-Hexadec-2-enoyl-[acp] + H2O (R04544, EC 4.2.1.59). Catalysed by 3-hydroxyacyl-[acyl-carrier-protein] dehydratase: fabZ.
Hexanoyl-CoA => trans-Hex-2-enoyl-CoA. Hexanoyl-CoA + FAD <=> trans-Hex-2-enoyl-CoA + FADH2 (R04751, EC 1.3.8.1). Catalysed by butyryl-CoA dehydrogenase: DKB62_02815, DKB62_04105, DKB62_06330, DKB62_06500, DKB62_11425.
3-Oxohexanoyl-CoA <=> Butanoyl-CoA + Acetyl-CoA. Acetyl-CoA + Butanoyl-CoA <=> CoA + 3-Oxohexanoyl-CoA (R01177, EC 2.3.1.9). Catalysed by acetyl-CoA C-acetyltransferase: DKB62_10320, DKB62_10335.
Butanoyl-CoA <=> Crotonoyl-CoA. Butanoyl-CoA + FAD <=> FADH2 + Crotonoyl-CoA (R01175, EC 1.3.8.1). Catalysed by butyryl-CoA dehydrogenase: DKB62_02815, DKB62_04105, DKB62_06330, DKB62_06500, DKB62_11425.
Acetoacetyl-CoA <=> Acetyl-CoA. 2 Acetyl-CoA <=> CoA + Acetoacetyl-CoA (R00238, EC 2.3.1.9). Catalysed by acetyl-CoA C-acetyltransferase: DKB62_10320, DKB62_10335.
Hexadecanoic acid => Palmitoyl-CoA. ATP + Hexadecanoic acid + CoA <=> AMP + Palmitoyl-CoA + Diphosphate (R01280, EC 6.2.1.3). Catalysed by long-chain-fatty-acid---CoA ligase: DKB62_07615, DKB62_10340.
Hexadecanoyl-[acp] => 3-Oxostearoyl-[acp]. Hexadecanoyl-[acp] + Malonyl-[acyl-carrier protein] <=> 3-Oxostearoyl-[acp] + Acyl-carrier protein + CO2 (R07762, EC 2.3.1.179). Catalysed by 3-oxoacyl-[acyl-carrier-protein] synthase II: fabF.
3-Oxostearoyl-[acp] => (3R)-3-Hydroxyoctadecanoyl-[acyl-carrier protein]. 3-Oxostearoyl-[acp] + NADPH + H+ <=> (3R)-3-Hydroxyoctadecanoyl-[acyl-carrier protein] + NADP+ (R07763, EC 1.1.1.100). Catalysed by 3-oxoacyl-[acyl-carrier protein] reductase: DKB62_09120.
(3R)-3-Hydroxyoctadecanoyl-[acyl-carrier protein] => (2E)-Octadecenoyl-[acp]. (3R)-3-Hydroxyoctadecanoyl-[acyl-carrier protein] <=> (2E)-Octadecenoyl-[acp] + H2O (R07764, EC 2.3.1.-, 4.2.1.-). Catalysed by 3-hydroxyacyl-[acyl-carrier-protein] dehydratase: fabZ.

Modules complete in this genome
beta-Oxidation, acyl-CoA synthesis (M00086)
